De Novo Triacylglycerol Biosynthesis TG(18:3(6Z,9Z,12Z)/22:4(7Z,10Z,13Z,16Z)/22:2(13Z,16Z)) (SMP0173270)

Organism: Rattus norvegicus
Category: Metabolite Pathway / Metabolic
Propagated by homology from SMP0024635

Summary:
A triglyceride (TG, triacylglycerol, TAG, or triacylglyceride) is an ester derived from glycerol and three fatty acids. Triglycerides are the main constituents of body fat in humans and other animals, as well as vegetable fat. They are also present in the blood to enable the bidirectional transference of adipose fat and blood glucose from the liver, and are a major component of human skin oils. (Wikipedia) De novo biosynthesis of triglycerides is also known as the phosphatidic acid pathway, and it is mainly associated with the liver and adipose tissue. All membrane-localized enzymes are coloured dark green in the image. First, dihydroxyacetone phosphate (or glycerone phosphate) from glycolysis is used by the cytosolic enzyme glycerol-3-phosphate dehydrogenase [NAD(+)] to synthesize sn-glycerol 3-phosphate. Second, the mitochondrial outer membrane enzyme glycerol-3-phosphate acyltransferase esterifies an acyl-group to the sn-1 position of sn-glycerol 3-phosphate to form 1-acyl-sn-glycerol 3-phosphate (lysophosphatidic acid or LPA). The next three steps are localized to the endoplasmic reticulum membrane. The enzyme 1-acyl-sn-glycerol-3-phosphate acyltransferase converts LPA into phosphatidic acid (1,2-diacyl-sn-glycerol 3-phosphate) by esterifying an acyl-group to the sn-2 position of the glycerol backbone. Next, magnesium-dependent phosphatidate phosphatase catalyzes the conversion of phosphatidic acid into diacylglycerol. Last, the enzyme diacylglycerol O-acyltransferase synthesizes triacylglycerol from diacylglycerol and a fatty acyl-CoA.

Reactions among these elements:
1. Dihydroxyacetone phosphate + NADH => Glycerol 3-phosphate + NAD; enzyme: Glycerol-3-phosphate dehydrogenase [NAD(+)], cytoplasmic
2. γ-Linolenoyl-CoA + Glycerol 3-phosphate => Coenzyme A + LysoPA(18:3(6Z,9Z,12Z)/0:0); enzyme: Glycerol-3-phosphate acyltransferase (Gpat2)
3. LysoPA(18:3(6Z,9Z,12Z)/0:0) + Adrenoyl-CoA => Coenzyme A + PA(18:3(6Z,9Z,12Z)/22:4(7Z,10Z,13Z,16Z)); enzyme: 1-Acyl-sn-glycerol-3-phosphate acyltransferase
4. PA(18:3(6Z,9Z,12Z)/22:4(7Z,10Z,13Z,16Z)) + Water => DG(18:3(6Z,9Z,12Z)/22:4(7Z,10Z,13Z,16Z)/0:0) + Phosphate; enzyme: Phosphatidate phosphatase
5. DG(18:3(6Z,9Z,12Z)/22:4(7Z,10Z,13Z,16Z)/0:0) + Docosadienoyl-CoA => TG(18:3(6Z,9Z,12Z)/22:4(7Z,10Z,13Z,16Z)/22:2(13Z,16Z)) + Coenzyme A; enzyme: Diacylglycerol O-acyltransferase

Proteins:
Glycerol-3-phosphate dehydrogenase [NAD(+)], cytoplasmic (Gpd1, Q5I0F4)

Metabolites:
Adrenoyl-CoA; Coenzyme A; DG(18:3(6Z,9Z,12Z)/22:4(7Z,10Z,13Z,16Z)/0:0); Dihydroxyacetone phosphate; Docosadienoyl-CoA; Glycerol 3-phosphate; Hydrogen Ion; LysoPA(18:3(6Z,9Z,12Z)/0:0); NAD; NADH; PA(18:3(6Z,9Z,12Z)/22:4(7Z,10Z,13Z,16Z)); Phosphate; TG(18:3(6Z,9Z,12Z)/22:4(7Z,10Z,13Z,16Z)/22:2(13Z,16Z)); Water; γ-Linolenoyl-CoA

References:
PMID 15057822, PMID 22673903